# Polyketide sugar unit biosynthesis - Rathayibacter toxicus 70137
KEGG pathway rtx00523
Organism: Rathayibacter toxicus 70137 (Prokaryotes > Bacteria > Actinomycetota > Rathayibacter)
Projected from a reference pathway through KEGG orthologs, so not all of it need apply to this organism.
Class: Metabolism > Metabolism of terpenoids and polyketides

dTDP-L-Rha biosynthesis, Glc-1P => dTDP-L-Rha (module M00793, complete in this genome)
(1) D-Glucose 1-phosphate => dTDP-glucose. dTTP + D-Glucose 1-phosphate <=> Diphosphate + dTDP-glucose (R02328, EC 2.7.7.24). Catalysed by glucose-1-phosphate thymidylyltransferase: TI83_08850.
(2) dTDP-glucose => dTDP-4-oxo-6-deoxy-D-glucose. dTDP-glucose <=> dTDP-4-oxo-6-deoxy-D-glucose + H2O (R06513, EC 4.2.1.46). Catalysed by dTDP-glucose 4,6-dehydratase: TI83_07990.
(3) dTDP-4-oxo-6-deoxy-D-glucose <=> dTDP-4-dehydro-beta-L-rhamnose (R06514, EC 5.1.3.13). Catalysed by dTDP-4-dehydrorhamnose 3,5-epimerase: TI83_08855.
(4) dTDP-4-dehydro-beta-L-rhamnose => dTDP-L-rhamnose. dTDP-L-rhamnose + NADP+ <=> dTDP-4-dehydro-beta-L-rhamnose + NADPH + H+ (R02777, EC 1.1.1.133). Catalysed by dTDP-4-dehydrorhamnose reductase: TI83_08860, TI83_00540.

Modules complete in this genome
- dTDP-L-Rha biosynthesis, Glc-1P => dTDP-L-Rha (M00793)
